Pathway: Degradation of aromatic compounds - Beta vulgaris (sugar beet)
KEGG pathway bvg01220
Organism: Beta vulgaris (sugar beet) (Eukaryotes > Plants > Eudicots > Goosefoot family)
Derived from the reference map by orthology, which does not show that the pathway is active here.
Only part of this genome's gene assignments is listed here.
Class: Pathway map

Reactions:
trans-Cinnamate => 4-Coumarate. trans-Cinnamate + [Reduced NADPH---hemoprotein reductase] + Oxygen <=> 4-Coumarate + [Oxidized NADPH---hemoprotein reductase] + H2O (R02253, EC 1.14.14.91). Catalysed by trans-cinnamate 4-monooxygenase: LOC104886776 (104886776), LOC104900289 (104900289).
6-Hydroxyhexanoic acid => Adipate semialdehyde. 6-Hydroxyhexanoic acid + NADP+ <=> Adipate semialdehyde + NADPH + H+ (R05231, EC 1.1.1.2). Catalysed by alcohol dehydrogenase (NADP+): LOC104888999 (104888999), LOC104893169 (104893169), LOC104893170 (104893170), LOC104898246 (104898246).
1-Hydroxymethylnaphthalene => 1-Naphthaldehyde. 1-Hydroxymethylnaphthalene + NAD+ <=> 1-Naphthaldehyde + NADH + H+ (R06917, EC 1.1.1.1). Catalysed by S-(hydroxymethyl)glutathione dehydrogenase / alcohol dehydrogenase: 104883596, 104883598, 104884255, 104891903, 104899321.
(2-Naphthyl)methanol => 2-Naphthaldehyde. (2-Naphthyl)methanol + NAD+ <=> 2-Naphthaldehyde + NADH + H+ (R06927, EC 1.1.1.1). Catalysed by S-(hydroxymethyl)glutathione dehydrogenase / alcohol dehydrogenase: 104883596, 104883598, 104884255, 104891903, 104899321.
Cinnamoyl-CoA => p-Coumaroyl-CoA. Cinnamoyl-CoA + [Reduced NADPH---hemoprotein reductase] + Oxygen <=> p-Coumaroyl-CoA + [Oxidized NADPH---hemoprotein reductase] + H2O (R08815, EC 1.14.14.91). Catalysed by trans-cinnamate 4-monooxygenase: LOC104886776, LOC104900289.
